A KEGG organism pathway
Organism: Nocardioidaceae bacterium TYQ2 (Prokaryotes > Bacteria > Actinomycetota > unclassified Nocardioidaceae) (part 3 of 6)
Genes are placed on KEGG's reference pathway by orthology. The organism may not use every step.

## Reaction sequence 37 (genes listed for only part of it)
10. 2-trans-Dodecenoyl-CoA <=> (S)-3-Hydroxydodecanoyl-CoA. (S)-3-Hydroxydodecanoyl-CoA <=> 2-trans-Dodecenoyl-CoA + H2O (R04170, EC 4.2.1.17). Catalysed by 3-hydroxyacyl-CoA dehydrogenase / enoyl-CoA hydratase / 3-hydroxybutyryl-CoA epimerase: KLP28_06190.
11. (S)-3-Hydroxydodecanoyl-CoA <=> 3-Oxododecanoyl-CoA. (S)-3-Hydroxydodecanoyl-CoA + NAD+ <=> 3-Oxododecanoyl-CoA + NADH + H+ (R04741, EC 1.1.1.35). Catalysed by 3-hydroxyacyl-CoA dehydrogenase / enoyl-CoA hydratase / 3-hydroxybutyryl-CoA epimerase: KLP28_06190.
12. 3-Oxododecanoyl-CoA <=> Decanoyl-CoA + Acetyl-CoA. Reaction R04742. No gene is listed for this step.
13. Decanoyl-CoA <=> trans-Dec-2-enoyl-CoA. Decanoyl-CoA + FAD <=> trans-Dec-2-enoyl-CoA + FADH2 (R04754, EC 1.3.3.6, 1.3.8.7). Catalysed by acyl-CoA oxidase: KLP28_08920; acyl-CoA dehydrogenase: KLP28_01330, KLP28_06055, KLP28_15975.
14. trans-Dec-2-enoyl-CoA <=> (S)-Hydroxydecanoyl-CoA. (S)-Hydroxydecanoyl-CoA <=> trans-Dec-2-enoyl-CoA + H2O (R04744, EC 4.2.1.17). Catalysed by 3-hydroxyacyl-CoA dehydrogenase / enoyl-CoA hydratase / 3-hydroxybutyryl-CoA epimerase: KLP28_06190.
15. (S)-Hydroxydecanoyl-CoA <=> 3-Oxodecanoyl-CoA. Reaction R04743. No gene is listed for this step.
16. 3-Oxodecanoyl-CoA <=> Octanoyl-CoA + Acetyl-CoA. Reaction R03778. No gene is listed for this step.
17. Octanoyl-CoA <=> trans-Oct-2-enoyl-CoA. Octanoyl-CoA + FAD <=> trans-Oct-2-enoyl-CoA + FADH2 (R03777, EC 1.3.3.6, 1.3.8.7). Catalysed by acyl-CoA oxidase: KLP28_08920; acyl-CoA dehydrogenase: KLP28_01330, KLP28_06055, KLP28_15975.
18. trans-Oct-2-enoyl-CoA <=> (S)-3-Hydroxyoctanoyl-CoA. (S)-3-Hydroxyoctanoyl-CoA <=> trans-Oct-2-enoyl-CoA + H2O (R04746, EC 4.2.1.17). Catalysed by 3-hydroxyacyl-CoA dehydrogenase / enoyl-CoA hydratase / 3-hydroxybutyryl-CoA epimerase: KLP28_06190.
19. (S)-3-Hydroxyoctanoyl-CoA <=> 3-Oxooctanoyl-CoA. (S)-3-Hydroxyoctanoyl-CoA + NAD+ <=> 3-Oxooctanoyl-CoA + NADH + H+ (R04745, EC 1.1.1.35). Catalysed by 3-hydroxyacyl-CoA dehydrogenase / enoyl-CoA hydratase / 3-hydroxybutyryl-CoA epimerase: KLP28_06190.
20. 3-Oxooctanoyl-CoA <=> Hexanoyl-CoA + Acetyl-CoA. Reaction R04747. No gene is listed for this step.
21. Hexanoyl-CoA <=> trans-Hex-2-enoyl-CoA. Hexanoyl-CoA + FAD <=> trans-Hex-2-enoyl-CoA + FADH2 (R04751, EC 1.3.3.6, 1.3.8.7). Catalysed by acyl-CoA oxidase: KLP28_08920; acyl-CoA dehydrogenase: KLP28_01330, KLP28_06055, KLP28_15975.
22. trans-Hex-2-enoyl-CoA <=> (S)-Hydroxyhexanoyl-CoA. (S)-Hydroxyhexanoyl-CoA <=> trans-Hex-2-enoyl-CoA + H2O (R04749, EC 4.2.1.17). Catalysed by 3-hydroxyacyl-CoA dehydrogenase / enoyl-CoA hydratase / 3-hydroxybutyryl-CoA epimerase: KLP28_06190.
23. (S)-Hydroxyhexanoyl-CoA <=> 3-Oxohexanoyl-CoA. (S)-Hydroxyhexanoyl-CoA + NAD+ <=> 3-Oxohexanoyl-CoA + NADH + H+ (R04748, EC 1.1.1.35). Catalysed by 3-hydroxyacyl-CoA dehydrogenase / enoyl-CoA hydratase / 3-hydroxybutyryl-CoA epimerase: KLP28_06190.
24. 3-Oxohexanoyl-CoA <=> Butanoyl-CoA + Acetyl-CoA. Acetyl-CoA + Butanoyl-CoA <=> CoA + 3-Oxohexanoyl-CoA (R01177, EC 2.3.1.9). Catalysed by acetyl-CoA C-acetyltransferase: KLP28_03980, KLP28_06195, KLP28_13340, KLP28_14840, KLP28_15290.
25. Butanoyl-CoA <=> Crotonoyl-CoA. Butanoyl-CoA + FAD <=> FADH2 + Crotonoyl-CoA (R01175, EC 1.3.3.6, 1.3.8.7). Catalysed by acyl-CoA oxidase: KLP28_08920; acyl-CoA dehydrogenase: KLP28_01330, KLP28_06055, KLP28_15975.
26. Crotonoyl-CoA <=> (S)-3-Hydroxybutanoyl-CoA. (S)-3-Hydroxybutanoyl-CoA <=> Crotonoyl-CoA + H2O (R03026, EC 4.2.1.17). Catalysed by 3-hydroxyacyl-CoA dehydrogenase / enoyl-CoA hydratase / 3-hydroxybutyryl-CoA epimerase: KLP28_06190.
27. (S)-3-Hydroxybutanoyl-CoA <=> Acetoacetyl-CoA. (S)-3-Hydroxybutanoyl-CoA + NAD+ <=> Acetoacetyl-CoA + NADH + H+ (R01975, EC 1.1.1.35). Catalysed by 3-hydroxyacyl-CoA dehydrogenase / enoyl-CoA hydratase / 3-hydroxybutyryl-CoA epimerase: KLP28_06190.
28. Acetoacetyl-CoA <=> Acetyl-CoA. 2 Acetyl-CoA <=> CoA + Acetoacetyl-CoA (R00238, EC 2.3.1.9). Catalysed by acetyl-CoA C-acetyltransferase: KLP28_03980, KLP28_06195, KLP28_13340, KLP28_14840, KLP28_15290.

## Reaction sequence 38 (genes listed for only part of it)
1. Acetyl-CoA <=> Pyruvate. Reaction R01196 (KLP28_04485, KLP28_04490), as in the alternative to steps 1-3 of reaction sequence 33.
2. Pyruvate <=> Phosphoenolpyruvate. ATP + Pyruvate + H2O <=> AMP + Phosphoenolpyruvate + Orthophosphate (R00199, EC 2.7.9.2). Catalysed by pyruvate, water dikinase: ppsA (KLP28_11325).
3. Phosphoenolpyruvate <=> Oxaloacetate. Orthophosphate + Oxaloacetate <=> H2O + Phosphoenolpyruvate + CO2 (R00345, EC 4.1.1.31). Catalysed by phosphoenolpyruvate carboxylase: ppc (KLP28_11785).
4. Oxaloacetate <=> (S)-Malate. Reaction R00342 (KLP28_04220), as in step 10 of reaction sequence 2.
5. (S)-Malate <=> Fumarate. Reaction R01082 (KLP28_11920, KLP28_11905), as in step 9 of reaction sequence 2.
6. Fumarate <=> Succinate. Reaction R02164 (KLP28_04175, KLP28_04180, KLP28_04170), as in step 8 of reaction sequence 2.
7. Succinate <=> Succinyl-CoA. Reaction R00405 (sucD, sucC), as in step 7 of reaction sequence 2.
8. Succinyl-CoA <=> 2-Oxoglutarate. Reaction R01197 (KLP28_04485, KLP28_04490), as in the alternative to steps 4-5 of reaction sequence 2.
9. 2-Oxoglutarate <=> Isocitrate. Reaction R00267 (KLP28_04215), as in step 3 of reaction sequence 2.
10. Isocitrate <=> cis-Aconitate. Reaction R01900 (KLP28_15175), as in step 2 of reaction sequence 2.
11. cis-Aconitate <=> Citrate. Reaction R01325 (KLP28_15175), as in step 2 of reaction sequence 2.
12. Citrate <=> (3S)-Citryl-CoA. Reaction R01322. No gene is listed for this step.
13. (3S)-Citryl-CoA <=> Oxaloacetate + Acetyl-CoA. Reaction R00354. No gene is listed for this step.

## Reaction sequence 39 (genes listed for only part of it)
1. L-Glutamate <=> L-Glutamyl-tRNA(Glu). tRNA(Glu) + L-Glutamate + ATP <=> L-Glutamyl-tRNA(Glu) + Diphosphate + AMP (R05578, EC 6.1.1.17). Catalysed by glutamyl-tRNA synthetase: KLP28_01390.
2. L-Glutamyl-tRNA(Glu) <=> (S)-4-Amino-5-oxopentanoate. Reaction R04109 (KLP28_05075), as in step 1 of reaction sequence 12.
3. (S)-4-Amino-5-oxopentanoate <=> 5-Aminolevulinate. Reaction R02272 (hemL), as in step 2 of reaction sequence 12.
4. 5-Aminolevulinate <=> Porphobilinogen. Reaction R00036 (hemB), as in step 3 of reaction sequence 12.
5. Porphobilinogen <=> Hydroxymethylbilane. Reaction R00084 (hemC), as in step 4 of reaction sequence 12.
6. Hydroxymethylbilane <=> Uroporphyrinogen III. Reaction R03165 (KLP28_06265, KLP28_05065), as in step 5 of reaction sequence 12.
7. Uroporphyrinogen III <=> Coproporphyrinogen III. Reaction R03197 (hemE), as in step 6 of reaction sequence 12.
8. Coproporphyrinogen III <=> Protoporphyrinogen IX. Reaction R03220 or R06895. No gene is listed for this step.
9. Protoporphyrinogen IX <=> Protoporphyrin. Protoporphyrinogen IX + 3 Oxygen <=> Protoporphyrin + 3 Hydrogen peroxide (R03222, EC 1.3.3.4). Catalysed by protoporphyrinogen/coproporphyrinogen III oxidase: hemG.
10. Protoporphyrin <=> Heme. Protoporphyrin + Fe2+ <=> Heme + 2 H+ (R00310, EC 4.98.1.1). Catalysed by protoporphyrin/coproporphyrin ferrochelatase: KLP28_15105.

## Reaction sequence 40 (genes listed for only part of it)
1. GTP <=> 2,5-Diamino-6-(5-phospho-D-ribosylamino)pyrimidin-4(3H)-one. GTP + 4 H2O <=> Formate + 2,5-Diamino-6-(5-phospho-D-ribosylamino)pyrimidin-4(3H)-one + 2 Orthophosphate (R00425, EC 3.5.4.25). Catalysed by 3,4-dihydroxy 2-butanone 4-phosphate synthase / GTP cyclohydrolase II: KLP28_17170.
2. 2,5-Diamino-6-(5-phospho-D-ribosylamino)pyrimidin-4(3H)-one <=> 5-Amino-6-(5'-phosphoribosylamino)uracil. 2,5-Diamino-6-(5-phospho-D-ribosylamino)pyrimidin-4(3H)-one + H2O <=> 5-Amino-6-(5'-phosphoribosylamino)uracil + Ammonia (R03459, EC 3.5.4.26). Catalysed by diaminohydroxyphosphoribosylaminopyrimidine deaminase / 5-amino-6-(5-phosphoribosylamino)uracil reductase: ribD (KLP28_17180).
3. 5-Amino-6-(5'-phosphoribosylamino)uracil <=> 5-Amino-6-(5'-phospho-D-ribitylamino)uracil. 5-Amino-6-(5'-phospho-D-ribitylamino)uracil + NADP+ <=> 5-Amino-6-(5'-phosphoribosylamino)uracil + NADPH + H+ (R03458, EC 1.1.1.193). Catalysed by diaminohydroxyphosphoribosylaminopyrimidine deaminase / 5-amino-6-(5-phosphoribosylamino)uracil reductase: ribD.
4. 5-Amino-6-(5'-phospho-D-ribitylamino)uracil <=> 5-Amino-6-(1-D-ribitylamino)uracil. Reaction R07280. No gene is listed for this step.
5. New starting compound: D-Ribulose 5-phosphate <=> L-3,4-Dihydroxybutan-2-one 4-phosphate. D-Ribulose 5-phosphate <=> L-3,4-Dihydroxybutan-2-one 4-phosphate + Formate (R07281, EC 4.1.99.12). Catalysed by 3,4-dihydroxy 2-butanone 4-phosphate synthase / GTP cyclohydrolase II: KLP28_17170.
6. 5-Amino-6-(1-D-ribitylamino)uracil + L-3,4-Dihydroxybutan-2-one 4-phosphate <=> 6,7-Dimethyl-8-(D-ribityl)lumazine. 5-Amino-6-(1-D-ribitylamino)uracil + L-3,4-Dihydroxybutan-2-one 4-phosphate <=> 6,7-Dimethyl-8-(D-ribityl)lumazine + 2 H2O + Orthophosphate (R04457, EC 2.5.1.78). Catalysed by 6,7-dimethyl-8-ribityllumazine synthase: ribH (KLP28_17165).
7. 6,7-Dimethyl-8-(D-ribityl)lumazine <=> Riboflavin. 2 6,7-Dimethyl-8-(D-ribityl)lumazine <=> Riboflavin + 5-Amino-6-(1-D-ribitylamino)uracil (R00066, EC 2.5.1.9). Catalysed by riboflavin synthase: KLP28_17175.
8. Riboflavin <=> FMN. ATP + Riboflavin <=> ADP + FMN (R00549, EC 2.7.1.26). Catalysed by riboflavin kinase / FMN adenylyltransferase: KLP28_00865.
9. FMN <=> FAD. ATP + FMN <=> Diphosphate + FAD (R00161, EC 2.7.7.2). Catalysed by riboflavin kinase / FMN adenylyltransferase: KLP28_00865.

## Reaction sequence 41 (genes listed for only part of it)
1. L-Leucine <=> 4-Methyl-2-oxopentanoate. L-Leucine + 2-Oxoglutarate <=> 4-Methyl-2-oxopentanoate + L-Glutamate (R01090, EC 2.6.1.42). Catalysed by branched-chain amino acid aminotransferase: KLP28_00435, KLP28_01445.
2. 4-Methyl-2-oxopentanoate + Enzyme N6-(lipoyl)lysine => [Dihydrolipoyllysine-residue (2-methylpropanoyl)transferase] S-(3-methylbutanoyl)dihydrolipoyllysine. 4-Methyl-2-oxopentanoate + Thiamin diphosphate <=> 3-Methyl-1-hydroxybutyl-ThPP + CO2 (R07601, EC 1.2.4.4). Catalysed by 2-oxoisovalerate dehydrogenase E1 component subunit alpha: KLP28_05595; 2-oxoisovalerate dehydrogenase E1 component subunit beta: KLP28_05600. Then: 3-Methyl-1-hydroxybutyl-ThPP + Enzyme N6-(lipoyl)lysine <=> [Dihydrolipoyllysine-residue (2-methylpropanoyl)transferase] S-(3-methylbutanoyl)dihydrolipoyllysine + Thiamin diphosphate (R07602, EC 1.2.4.4). Catalysed by 2-oxoisovalerate dehydrogenase E1 component subunit alpha: KLP28_05595; 2-oxoisovalerate dehydrogenase E1 component subunit beta: KLP28_05600.
3. [Dihydrolipoyllysine-residue (2-methylpropanoyl)transferase] S-(3-methylbutanoyl)dihydrolipoyllysine <=> 3-Methylbutanoyl-CoA + Enzyme N6-(dihydrolipoyl)lysine. 3-Methylbutanoyl-CoA + Enzyme N6-(dihydrolipoyl)lysine <=> CoA + [Dihydrolipoyllysine-residue (2-methylpropanoyl)transferase] S-(3-methylbutanoyl)dihydrolipoyllysine (R04097, EC 2.3.1.168). Catalysed by 2-oxoisovalerate dehydrogenase E2 component (dihydrolipoyl transacylase): KLP28_05605.
4. Enzyme N6-(dihydrolipoyl)lysine <=> Enzyme N6-(lipoyl)lysine. Reaction R07618 (lpdA), as in step 6 of reaction sequence 2.
5. From the product of step 3: 3-Methylbutanoyl-CoA <=> 3-Methylcrotonyl-CoA. 3-Methylbutanoyl-CoA + FAD <=> 3-Methylcrotonyl-CoA + FADH2 (R04095, EC 1.3.8.7). Catalysed by acyl-CoA dehydrogenase: KLP28_01330, KLP28_06055, KLP28_15975.
6. 3-Methylcrotonyl-CoA <=> 3-Methylglutaconyl-CoA. ATP + 3-Methylcrotonyl-CoA + HCO3- <=> ADP + Orthophosphate + 3-Methylglutaconyl-CoA (R04138, EC 6.4.1.4). Catalysed by 3-methylcrotonyl-CoA carboxylase beta subunit: KLP28_06430.
7. 3-Methylglutaconyl-CoA <=> (S)-3-Hydroxy-3-methylglutaryl-CoA. Reaction R02085. No gene is listed for this step.
8. (S)-3-Hydroxy-3-methylglutaryl-CoA <=> Acetoacetate. (S)-3-Hydroxy-3-methylglutaryl-CoA <=> Acetyl-CoA + Acetoacetate (R01360, EC 4.1.3.4). Catalysed by hydroxymethylglutaryl-CoA lyase: KLP28_06420.

## Reaction sequence 42 (genes listed for only part of it)
1. L-Aspartate <=> 4-Phospho-L-aspartate. Reaction R00480 (KLP28_08370), as in step 1 of reaction sequence 9.
2. 4-Phospho-L-aspartate <=> L-Aspartate 4-semialdehyde. Reaction R02291 (KLP28_08375), as in step 2 of reaction sequence 9.
3. L-Aspartate 4-semialdehyde <=> L-Homoserine. Reaction R01773 (KLP28_14625), as in step 3 of reaction sequence 17. Alternatively: Reaction R01775 (KLP28_14625), as in step 3 of reaction sequence 17.
4. L-Homoserine <=> O-Succinyl-L-homoserine. Reaction R01777. No gene is listed for this step.
5. O-Succinyl-L-homoserine <=> L-Cystathionine. O-Succinyl-L-homoserine + L-Cysteine <=> L-Cystathionine + Succinate (R03260, EC 2.5.1.48). Catalysed by cystathionine gamma-synthase: KLP28_01265.
6. From the product of step 3: L-Homoserine <=> O-Phospho-L-homoserine. Reaction R01771 (KLP28_14635), as in step 4 of reaction sequence 17.
7. O-Phospho-L-homoserine <=> L-Cystathionine. Reaction R13363. No gene is listed for this step.
8. L-Cystathionine <=> L-Homocysteine. L-Cystathionine + H2O <=> L-Homocysteine + Ammonia + Pyruvate (R01286, EC 4.4.1.13). Catalysed by cysteine-S-conjugate beta-lyase: KLP28_07745.
9. L-Homocysteine <=> L-Methionine. 5-Methyltetrahydrofolate + L-Homocysteine <=> Tetrahydrofolate + L-Methionine (R00946, EC 2.1.1.13). Catalysed by 5-methyltetrahydrofolate--homocysteine methyltransferase: metH (KLP28_16100).

## Reaction sequence 43 (genes listed for only part of it)
1. D-Glyceraldehyde 3-phosphate + Pyruvate <=> 1-Deoxy-D-xylulose 5-phosphate. Pyruvate + D-Glyceraldehyde 3-phosphate <=> 1-Deoxy-D-xylulose 5-phosphate + CO2 (R05636, EC 2.2.1.7). Catalysed by 1-deoxy-D-xylulose-5-phosphate synthase: dxs (KLP28_15255).
2. 1-Deoxy-D-xylulose 5-phosphate <=> 2-C-Methyl-D-erythritol 4-phosphate. 2-C-Methyl-D-erythritol 4-phosphate + NADP+ <=> 1-Deoxy-D-xylulose 5-phosphate + NADPH + H+ (R05688, EC 1.1.1.267). Catalysed by 1-deoxy-D-xylulose-5-phosphate reductoisomerase: KLP28_00960.
3. 2-C-Methyl-D-erythritol 4-phosphate <=> 4-(Cytidine 5'-diphospho)-2-C-methyl-D-erythritol. 2-C-Methyl-D-erythritol 4-phosphate + CTP <=> 4-(Cytidine 5'-diphospho)-2-C-methyl-D-erythritol + Diphosphate (R05633, EC 2.7.7.60). Catalysed by 2-C-methyl-D-erythritol 4-phosphate cytidylyltransferase: KLP28_09770.
4. 4-(Cytidine 5'-diphospho)-2-C-methyl-D-erythritol <=> 2-Phospho-4-(cytidine 5'-diphospho)-2-C-methyl-D-erythritol. 4-(Cytidine 5'-diphospho)-2-C-methyl-D-erythritol + ATP <=> 2-Phospho-4-(cytidine 5'-diphospho)-2-C-methyl-D-erythritol + ADP (R05634, EC 2.7.1.148). Catalysed by 4-diphosphocytidyl-2-C-methyl-D-erythritol kinase: KLP28_11460.
5. 2-Phospho-4-(cytidine 5'-diphospho)-2-C-methyl-D-erythritol <=> 2-C-Methyl-D-erythritol 2,4-cyclodiphosphate. 2-Phospho-4-(cytidine 5'-diphospho)-2-C-methyl-D-erythritol <=> 2-C-Methyl-D-erythritol 2,4-cyclodiphosphate + CMP (R05637, EC 4.6.1.12). Catalysed by 2-C-methyl-D-erythritol 2,4-cyclodiphosphate synthase: ispF (KLP28_09785).
6. 2-C-Methyl-D-erythritol 2,4-cyclodiphosphate <=> 1-Hydroxy-2-methyl-2-butenyl 4-diphosphate. 2-C-Methyl-D-erythritol 2,4-cyclodiphosphate + 2 Reduced ferredoxin <=> 1-Hydroxy-2-methyl-2-butenyl 4-diphosphate + H2O + 2 Oxidized ferredoxin (R08689, EC 1.17.7.1). Catalysed by (E)-4-hydroxy-3-methylbut-2-enyl-diphosphate synthase: ispG (KLP28_00950). Alternatively: 1-Hydroxy-2-methyl-2-butenyl 4-diphosphate + H2O + Oxidized flavodoxin <=> 2-C-Methyl-D-erythritol 2,4-cyclodiphosphate + Reduced flavodoxin (R10859, EC 1.17.7.3). Catalysed by (E)-4-hydroxy-3-methylbut-2-enyl-diphosphate synthase: ispG.
7. 1-Hydroxy-2-methyl-2-butenyl 4-diphosphate <=> Isopentenyl diphosphate. 1-Hydroxy-2-methyl-2-butenyl 4-diphosphate + 2 Reduced ferredoxin + 2 H+ <=> Isopentenyl diphosphate + 2 Oxidized ferredoxin + H2O (R05884, EC 1.17.7.4). Catalysed by 4-hydroxy-3-methylbut-2-en-1-yl diphosphate reductase: KLP28_12025.
8. Isopentenyl diphosphate <=> Dimethylallyl diphosphate. Reaction R01123. No gene is listed for this step.

## Reaction sequence 44 (genes listed for only part of it)
1. Chorismate <=> Isochorismate (R01717, EC 5.4.4.2). Catalysed by menaquinone-specific isochorismate synthase: KLP28_04585.
2. Isochorismate <=> 2-Succinyl-5-enolpyruvyl-6-hydroxy-3-cyclohexene-1-carboxylate. Isochorismate + 2-Oxoglutarate <=> 2-Succinyl-5-enolpyruvyl-6-hydroxy-3-cyclohexene-1-carboxylate + CO2 (R08165, EC 2.2.1.9). Catalysed by 2-succinyl-5-enolpyruvyl-6-hydroxy-3-cyclohexene-1-carboxylate synthase: menD (KLP28_04590).
3. 2-Succinyl-5-enolpyruvyl-6-hydroxy-3-cyclohexene-1-carboxylate <=> (1R,6R)-6-Hydroxy-2-succinylcyclohexa-2,4-diene-1-carboxylate. Reaction R08166. No gene is listed for this step.
4. (1R,6R)-6-Hydroxy-2-succinylcyclohexa-2,4-diene-1-carboxylate <=> 2-Succinylbenzoate. 2-Succinylbenzoate + H2O <=> (1R,6R)-6-Hydroxy-2-succinylcyclohexa-2,4-diene-1-carboxylate (R04031, EC 4.2.1.113). Catalysed by o-succinylbenzoate synthase: KLP28_04595.
5. 2-Succinylbenzoate <=> 2-Succinylbenzoyl-CoA. ATP + 2-Succinylbenzoate + CoA <=> AMP + Diphosphate + 2-Succinylbenzoyl-CoA (R04030, EC 6.2.1.26). Catalysed by o-succinylbenzoate---CoA ligase: KLP28_04600.
6. 2-Succinylbenzoyl-CoA <=> 1,4-Dihydroxy-2-naphthoyl-CoA. 2-Succinylbenzoyl-CoA <=> 1,4-Dihydroxy-2-naphthoyl-CoA + H2O (R07263, EC 4.1.3.36). Catalysed by naphthoate synthase: KLP28_07800.
7. 1,4-Dihydroxy-2-naphthoyl-CoA <=> 1,4-Dihydroxy-2-naphthoate. Reaction R07262. No gene is listed for this step.
8. 1,4-Dihydroxy-2-naphthoate + all-trans-Polyprenyl diphosphate <=> Demethylmenaquinol. all-trans-Polyprenyl diphosphate + 1,4-Dihydroxy-2-naphthoate <=> Demethylmenaquinol + Diphosphate + CO2 (R10757, EC 2.5.1.74). Catalysed by 1,4-dihydroxy-2-naphthoate polyprenyltransferase: KLP28_04605.
9. Demethylmenaquinol <=> Menaquinol. Demethylmenaquinol + S-Adenosyl-L-methionine <=> Menaquinol + S-Adenosyl-L-homocysteine (R09736, EC 2.1.1.163). Catalysed by demethylmenaquinone methyltransferase / 2-methoxy-6-polyprenyl-1,4-benzoquinol methylase: KLP28_04580.

## Reaction sequence 45 (genes listed for only part of it)
1. Phosphoenolpyruvate + D-Erythrose 4-phosphate <=> 2-Dehydro-3-deoxy-D-arabino-heptonate 7-phosphate. Phosphoenolpyruvate + D-Erythrose 4-phosphate + H2O <=> 2-Dehydro-3-deoxy-D-arabino-heptonate 7-phosphate + Orthophosphate (R01826, EC 2.5.1.54). Catalysed by 3-deoxy-7-phosphoheptulonate synthase: KLP28_02385.
2. 2-Dehydro-3-deoxy-D-arabino-heptonate 7-phosphate <=> 3-Dehydroquinate. 2-Dehydro-3-deoxy-D-arabino-heptonate 7-phosphate <=> 3-Dehydroquinate + Orthophosphate (R03083, EC 4.2.3.4). Catalysed by 3-dehydroquinate synthase: aroB (KLP28_00180).
3. 3-Dehydroquinate <=> 3-Dehydroshikimate. 3-Dehydroquinate <=> 3-Dehydroshikimate + H2O (R03084, EC 4.2.1.10). Catalysed by 3-dehydroquinate dehydratase II: KLP28_00165.
4. 3-Dehydroshikimate <=> Shikimate. Reaction R02413. No gene is listed for this step.
5. Shikimate <=> Shikimate 3-phosphate. ATP + Shikimate <=> ADP + Shikimate 3-phosphate (R02412, EC 2.7.1.71). Catalysed by shikimate kinase: KLP28_00185.
6. Shikimate 3-phosphate <=> 5-O-(1-Carboxyvinyl)-3-phosphoshikimate. Phosphoenolpyruvate + Shikimate 3-phosphate <=> Orthophosphate + 5-O-(1-Carboxyvinyl)-3-phosphoshikimate (R03460, EC 2.5.1.19). Catalysed by 3-phosphoshikimate 1-carboxyvinyltransferase: aroA (KLP28_14495).
7. 5-O-(1-Carboxyvinyl)-3-phosphoshikimate <=> Chorismate. 5-O-(1-Carboxyvinyl)-3-phosphoshikimate <=> Chorismate + Orthophosphate (R01714, EC 4.2.3.5). Catalysed by chorismate synthase: aroC (KLP28_00190).

## Reaction sequence 46
1. Chorismate <=> Anthranilate. Chorismate + Ammonia <=> Anthranilate + Pyruvate + H2O (R00985, EC 4.1.3.27). Catalysed by anthranilate synthase component II: KLP28_05885. Alternatively: Chorismate + L-Glutamine <=> Anthranilate + Pyruvate + L-Glutamate (R00986, EC 4.1.3.27). Catalysed by anthranilate synthase component II: KLP28_05885.
2. Anthranilate <=> N-(5-Phospho-D-ribosyl)anthranilate. N-(5-Phospho-D-ribosyl)anthranilate + Diphosphate <=> Anthranilate + 5-Phospho-alpha-D-ribose 1-diphosphate (R01073, EC 2.4.2.18). Catalysed by anthranilate phosphoribosyltransferase: trpD (KLP28_02540).
3. N-(5-Phospho-D-ribosyl)anthranilate <=> 1-(2-Carboxyphenylamino)-1-deoxy-D-ribulose 5-phosphate (R03509, EC 5.3.1.24). Catalysed by phosphoribosyl isomerase A: priA.
4. 1-(2-Carboxyphenylamino)-1-deoxy-D-ribulose 5-phosphate <=> Indoleglycerol phosphate. 1-(2-Carboxyphenylamino)-1-deoxy-D-ribulose 5-phosphate <=> Indoleglycerol phosphate + CO2 + H2O (R03508, EC 4.1.1.48). Catalysed by indole-3-glycerol phosphate synthase: trpC (KLP28_01955).
5. Indoleglycerol phosphate <=> L-Tryptophan. L-Serine + Indoleglycerol phosphate <=> L-Tryptophan + D-Glyceraldehyde 3-phosphate + H2O (R02722, EC 4.2.1.20). Catalysed by tryptophan synthase alpha chain: KLP28_01945; tryptophan synthase beta chain: trpB (KLP28_01950); tryptophan synthase beta chain: KLP28_10780.

## Reaction sequence 47 (genes listed for only part of it)
1. Glycine <=> L-Serine. 5,10-Methylenetetrahydrofolate + Glycine + H2O <=> Tetrahydrofolate + L-Serine (R00945, EC 2.1.2.1). Catalysed by glycine hydroxymethyltransferase: KLP28_15675.
2. L-Serine <=> Hydroxypyruvate. Reaction R00588. No gene is listed for this step.
3. Hydroxypyruvate <=> D-Glycerate. Reaction R01388. No gene is listed for this step.
4. D-Glycerate <=> 2-Phospho-D-glycerate. D-Glycerate + ATP <=> 2-Phospho-D-glycerate + ADP (R08572, EC 2.7.1.165). Catalysed by glycerate 2-kinase: KLP28_02645.
5. 2-Phospho-D-glycerate <=> Phosphoenolpyruvate. Reaction R00658 (eno), as in step 9 of reaction sequence 8.
6. Phosphoenolpyruvate <=> Oxaloacetate. Reaction R00345 (ppc), as in step 3 of reaction sequence 38.
7. Oxaloacetate <=> (S)-Malate. Reaction R00342 (KLP28_04220), as in step 10 of reaction sequence 2.
8. (S)-Malate <=> L-Malyl-CoA. Reaction R01256. No gene is listed for this step.
9. L-Malyl-CoA <=> Glyoxylate. L-Malyl-CoA <=> Acetyl-CoA + Glyoxylate (R00473, EC 4.1.3.24). Catalysed by malyl-CoA/(S)-citramalyl-CoA lyase: KLP28_00560.
10. Glyoxylate <=> Glycine. Reaction R00588. No gene is listed for this step.

## Reaction sequence 48
1. L-Glutamine <=> Carbamoyl phosphate. 2 ATP + L-Glutamine + HCO3- + H2O <=> 2 ADP + Orthophosphate + L-Glutamate + Carbamoyl phosphate (R00575, EC 6.3.5.5). Catalysed by carbamoyl-phosphate synthase large subunit: carB (KLP28_00100); carbamoyl-phosphate synthase small subunit: carA (KLP28_00105).
2. Carbamoyl phosphate <=> N-Carbamoyl-L-aspartate. Carbamoyl phosphate + L-Aspartate <=> Orthophosphate + N-Carbamoyl-L-aspartate (R01397, EC 2.1.3.2). Catalysed by aspartate carbamoyltransferase catalytic subunit: KLP28_00120.
3. N-Carbamoyl-L-aspartate <=> (S)-Dihydroorotate. (S)-Dihydroorotate + H2O <=> N-Carbamoyl-L-aspartate (R01993, EC 3.5.2.3). Catalysed by dihydroorotase: KLP28_00115.
4. (S)-Dihydroorotate <=> Orotate. (S)-Dihydroorotate + Quinone <=> Orotate + Hydroquinone (R01868, EC 1.3.5.2). Catalysed by dihydroorotate dehydrogenase: KLP28_00095.
5. Orotate + 5-Phospho-alpha-D-ribose 1-diphosphate <=> Orotidine 5'-phosphate. Orotidine 5'-phosphate + Diphosphate <=> Orotate + 5-Phospho-alpha-D-ribose 1-diphosphate (R01870, EC 2.4.2.10). Catalysed by orotate phosphoribosyltransferase: KLP28_05540, KLP28_06275.
6. Orotidine 5'-phosphate <=> UMP. Orotidine 5'-phosphate <=> UMP + CO2 (R00965, EC 4.1.1.23). Catalysed by orotidine-5'-phosphate decarboxylase: pyrF (KLP28_00090).

## Reaction sequence 49
1. 5-Amino-6-(1-D-ribitylamino)uracil <=> 5-Amino-5-(4-hydroxybenzyl)-6-(D-ribitylimino)-5,6-dihydrouracil. 5-Amino-6-(1-D-ribitylamino)uracil + L-Tyrosine + S-Adenosyl-L-methionine <=> 5-Amino-5-(4-hydroxybenzyl)-6-(D-ribitylimino)-5,6-dihydrouracil + Iminoglycine + L-Methionine + 5'-Deoxyadenosine (R12161, EC 2.5.1.147). Catalysed by FO synthase: KLP28_08780.
2. 5-Amino-5-(4-hydroxybenzyl)-6-(D-ribitylimino)-5,6-dihydrouracil <=> 7,8-Didemethyl-8-hydroxy-5-deazariboflavin. 5-Amino-5-(4-hydroxybenzyl)-6-(D-ribitylimino)-5,6-dihydrouracil + S-Adenosyl-L-methionine <=> 7,8-Didemethyl-8-hydroxy-5-deazariboflavin + Ammonia + L-Methionine + 5'-Deoxyadenosine (R12162, EC 4.3.1.32). Catalysed by FO synthase: KLP28_08780.
3. New starting compound: (2S)-2-Phospholactate <=> (2S)-Lactyl-2-diphospho-5'-guanosine. (2S)-2-Phospholactate + GTP <=> (2S)-Lactyl-2-diphospho-5'-guanosine + Diphosphate (R09397, EC 2.7.7.68). Catalysed by 2-phospho-L-lactate/phosphoenolpyruvate guanylyltransferase: KLP28_08785.
4. (2S)-Lactyl-2-diphospho-5'-guanosine + 7,8-Didemethyl-8-hydroxy-5-deazariboflavin <=> Coenzyme F420-0. 7,8-Didemethyl-8-hydroxy-5-deazariboflavin + (2S)-Lactyl-2-diphospho-5'-guanosine <=> Coenzyme F420-0 + GMP (R09398, EC 2.7.8.28). Catalysed by LPPG:FO 2-phospho-L-lactate transferase: KLP28_10510.
5. Coenzyme F420-0 <=> Coenzyme F420-1. Coenzyme F420-0 + GTP + L-Glutamate <=> Coenzyme F420-1 + GDP + Orthophosphate (R09399, EC 6.3.2.31). Catalysed by dehydro coenzyme F420 reductase / coenzyme F420-0:L-glutamate ligase / coenzyme F420-1:gamma-L-glutamate ligase: cofE (KLP28_10505).
6. Coenzyme F420-1 <=> Coenzyme F420. Coenzyme F420-1 + GTP + L-Glutamate <=> Coenzyme F420 + GDP + Orthophosphate (R09400, EC 6.3.2.34). Catalysed by dehydro coenzyme F420 reductase / coenzyme F420-0:L-glutamate ligase / coenzyme F420-1:gamma-L-glutamate ligase: cofE.

## Reaction sequence 50 (genes listed for only part of it)
1. L-Valine <=> 3-Methyl-2-oxobutanoic acid. Reaction R01214 (KLP28_00435, KLP28_01445), as in step 5 of reaction sequence 5.
2. 3-Methyl-2-oxobutanoic acid <=> 2-Dehydropantoate. 5,10-Methylenetetrahydrofolate + 3-Methyl-2-oxobutanoic acid + H2O <=> Tetrahydrofolate + 2-Dehydropantoate (R01226, EC 2.1.2.11). Catalysed by 3-methyl-2-oxobutanoate hydroxymethyltransferase: panB (KLP28_03100).
3. 2-Dehydropantoate <=> (R)-Pantoate. Reaction R02472. No gene is listed for this step.
4. New starting compound: L-Aspartate <=> beta-Alanine. L-Aspartate <=> beta-Alanine + CO2 (R00489, EC 4.1.1.11). Catalysed by aspartate 1-decarboxylase: KLP28_05210.
5. (R)-Pantoate + beta-Alanine <=> Pantothenate. ATP + (R)-Pantoate + beta-Alanine <=> AMP + Diphosphate + Pantothenate (R02473, EC 6.3.2.1). Catalysed by pantoate--beta-alanine ligase: panC (KLP28_05215).

## Reaction sequence 51 (genes listed for only part of it)
1. Xanthine <=> Urate. Reaction R02103 or R02107. No gene is listed for this step.
2. Urate <=> 5-Hydroxyisourate. Urate + Oxygen + H2O <=> 5-Hydroxyisourate + Hydrogen peroxide (R02106, EC 1.7.3.3). Catalysed by urate oxidase: pucL (KLP28_12260).
3. 5-Hydroxyisourate <=> 5-Hydroxy-2-oxo-4-ureido-2,5-dihydro-1H-imidazole-5-carboxylate. 5-Hydroxyisourate + H2O <=> 5-Hydroxy-2-oxo-4-ureido-2,5-dihydro-1H-imidazole-5-carboxylate (R06601, EC 3.5.2.17). Catalysed by 5-hydroxyisourate hydrolase: uraH (KLP28_12265).
4. 5-Hydroxy-2-oxo-4-ureido-2,5-dihydro-1H-imidazole-5-carboxylate <=> (S)-Allantoin. 5-Hydroxy-2-oxo-4-ureido-2,5-dihydro-1H-imidazole-5-carboxylate <=> (S)-Allantoin + CO2 (R06604, EC 4.1.1.97). Catalysed by 2-oxo-4-hydroxy-4-carboxy-5-ureidoimidazoline decarboxylase: uraD (KLP28_12270).
5. (S)-Allantoin <=> Allantoate. (S)-Allantoin + H2O <=> Allantoate (R02425, EC 3.5.2.5). Catalysed by allantoinase: allB (KLP28_12255).
6. Allantoate <=> Urea. Reaction R02422. No gene is listed for this step.

## Reaction sequence 52
1. Acetyl-CoA <=> Malonyl-CoA. ATP + Acetyl-CoA + HCO3- <=> ADP + Orthophosphate + Malonyl-CoA (R00742, EC 6.4.1.2). Catalysed by acetyl-CoA/propionyl-CoA/long-chain acyl-CoA carboxylase, biotin carboxylase, biotin carboxyl carrier protein: KLP28_06425, KLP28_10240.
2. Malonyl-CoA <=> Malonyl-[acyl-carrier protein]. Malonyl-CoA + Acyl-carrier protein <=> CoA + Malonyl-[acyl-carrier protein] (R01626, EC 2.3.1.-). Catalysed by fatty acid synthase, bacteria type: KLP28_14995.
3. From the substrate of step 1: Acetyl-CoA <=> Acetyl-[acyl-carrier protein]. Acetyl-CoA + Acyl-carrier protein <=> CoA + Acetyl-[acyl-carrier protein] (R01624, EC 2.3.1.-). Catalysed by fatty acid synthase, bacteria type: KLP28_14995.
4. Acetyl-[acyl-carrier protein] + Malonyl-[acyl-carrier protein] <=> Acetoacetyl-[acp]. Reaction R04355 (KLP28_14995), as in step 1 of reaction sequence 1.

## Reaction sequence 53 (genes listed for only part of it)
1. GTP <=> (8S)-3',8-Cyclo-7,8-dihydroguanosine 5'-triphosphate. GTP + S-Adenosyl-L-methionine + Reduced acceptor <=> (8S)-3',8-Cyclo-7,8-dihydroguanosine 5'-triphosphate + 5'-Deoxyadenosine + L-Methionine + Acceptor (R09394, EC 4.1.99.22). Catalysed by GTP 3',8-cyclase: moaA (KLP28_15885).
2. (8S)-3',8-Cyclo-7,8-dihydroguanosine 5'-triphosphate <=> Precursor Z. (8S)-3',8-Cyclo-7,8-dihydroguanosine 5'-triphosphate + H2O <=> Precursor Z + Diphosphate (R11372, EC 4.6.1.17). Catalysed by cyclic pyranopterin monophosphate synthase: moaC (KLP28_11110).
3. Precursor Z <=> Molybdopterin. Precursor Z + 2 Thiocarboxy-[sulfur-carrier protein] <=> Molybdopterin + 2 Sulfur-carrier protein (R09395, EC 2.8.1.12). Catalysed by molybdopterin synthase catalytic subunit: KLP28_12735.
4. Molybdopterin <=> Adenylated molybdopterin. Reaction R09726. No gene is listed for this step.
5. Adenylated molybdopterin <=> Molybdoenzyme molybdenum cofactor. Adenylated molybdopterin + Molybdate <=> Molybdoenzyme molybdenum cofactor + AMP + H2O (R09735, EC 2.10.1.1). Catalysed by molybdopterin molybdotransferase: KLP28_11105.

## Reaction sequence 54 (genes listed for only part of it)
1. AMP <=> IMP. Reaction R00181. No gene is listed for this step.
2. IMP <=> Inosine. IMP + H2O <=> Inosine + Orthophosphate (R01126, EC 3.1.3.5). Catalysed by 5'-nucleotidase: KLP28_11315; 5'-nucleotidase / UDP-sugar diphosphatase: KLP28_13230.
3. From the substrate of step 1: AMP <=> Adenosine. AMP + H2O <=> Adenosine + Orthophosphate (R00183, EC 3.1.3.5). Catalysed by 5'-nucleotidase: KLP28_11315; 5'-nucleotidase / UDP-sugar diphosphatase: KLP28_13230.
4. Adenosine <=> Inosine. Adenosine + H2O <=> Inosine + Ammonia (R01560, EC 3.5.4.4). Catalysed by adenosine deaminase: KLP28_05410, KLP28_10190; purine-nucleoside/S-methyl-5'-thioadenosine phosphorylase / adenosine deaminase: pgeF (KLP28_02195).
5. Inosine <=> Hypoxanthine. Inosine + Orthophosphate <=> Hypoxanthine + alpha-D-Ribose 1-phosphate (R01863, EC 2.4.2.1). Catalysed by purine-nucleoside phosphorylase: KLP28_10215; purine-nucleoside/S-methyl-5'-thioadenosine phosphorylase / adenosine deaminase: pgeF.
6. Hypoxanthine <=> Xanthine. Reaction R01768 or R01769. No gene is listed for this step.
7. Xanthine <=> Urate. Reaction R02103 or R02107. No gene is listed for this step.

## Reaction sequence 55 (genes listed for only part of it)
1. L-Glutamate + L-Cysteine <=> gamma-L-Glutamyl-L-cysteine. ATP + L-Glutamate + L-Cysteine <=> ADP + Orthophosphate + gamma-L-Glutamyl-L-cysteine (R00894, EC 6.3.2.2). Catalysed by glutamate---cysteine ligase: KLP28_01680; glutamate---cysteine ligase / carboxylate-amine ligase: KLP28_15445.
2. New starting compound: L-Histidine <=> Hercynine. L-Histidine + 3 S-Adenosyl-L-methionine + H+ <=> Hercynine + 3 S-Adenosyl-L-homocysteine (R01169, EC 2.1.1.44). Catalysed by L-histidine Nalpha-methyltransferase: egtD (KLP28_01665).
3. gamma-L-Glutamyl-L-cysteine + Hercynine <=> gamma-L-Glutamyl-S-(hercyn-2-yl)-L-cysteine S-oxide. Hercynine + gamma-L-Glutamyl-L-cysteine + Oxygen <=> gamma-L-Glutamyl-S-(hercyn-2-yl)-L-cysteine S-oxide + H2O (R11013, EC 1.14.99.50). Catalysed by gamma-glutamyl hercynylcysteine S-oxide synthase: egtB (KLP28_01675).
4. gamma-L-Glutamyl-S-(hercyn-2-yl)-L-cysteine S-oxide <=> S-(Hercyn-2-yl)-L-cysteine S-oxide. gamma-L-Glutamyl-S-(hercyn-2-yl)-L-cysteine S-oxide + H2O <=> S-(Hercyn-2-yl)-L-cysteine S-oxide + L-Glutamate (R11021, EC 3.5.1.118). Catalysed by gamma-glutamyl hercynylcysteine S-oxide hydrolase: egtC (KLP28_01670).
5. S-(Hercyn-2-yl)-L-cysteine S-oxide <=> Ergothioneine. Reaction R11023. No gene is listed for this step.

## Reaction sequence 56
1. Chorismate <=> Prephenate (R01715, EC 5.4.99.5). Catalysed by chorismate mutase: aroH (KLP28_16895).

The pathway described above: Metabolic pathways - Nocardioidaceae bacterium TYQ2
KEGG pathway nbt01100
